Lbplantarum_w_media (Doeme/ISB18): genome-scale metabolic model of Lactiplantibacillus plantarum WCFS1
File Lbplantarum_w_media.sbml in the GitHub repository Doeme/ISB18.

The model has 777 reactions, 662 metabolites and 724 genes. Metabolites by compartment: cytosol 531, extracellular space 110, [ 21.
The model file names no subsystems; reactions are grouped by the subsystem or pathway that their identifiers have in BiGG, VMH, KEGG or MetaCyc, so a group may be only a fragment of its pathway.

Subsystems (reactions, genes):
- Reactions with no subsystem: 117, 144
- Exchange/demand reaction: 89, 0
- Transport: 85, 112
- Nucleotide Salvage Pathway: 50, 28
- Transport, extracellular: 46, 12
- Cofactor and Prosthetic Group Biosynthesis: 40, 38
- Alternate Carbon Metabolism: 38, 56
- Exchange and demand reactions: 24, 0
- Purine and Pyrimidine Biosynthesis: 20, 27
- Cell Envelope Biosynthesis: 19, 19
- tRNA charging: 18, 23
- Glycolysis / Gluconeogenesis: 18, 35
- Arginine and proline metabolism: 16, 17
- Tyrosine, Tryptophan, and Phenylalanine Metabolism: 14, 19
- Threonine and Lysine Metabolism: 12, 17
- Histidine metabolism: 11, 12
- Pentose phosphate pathway: 10, 14
- Amino Acid Metabolism: 9, 5
- Methionine Metabolism: 9, 7
- Folate Metabolism: 9, 6
- Alanine and Aspartate Metabolism: 8, 8
- Pyruvate metabolism: 7, 18
- Glycerophospholipid metabolism: 7, 6
- Valine, leucine, and isoleucine metabolism: 6, 2
- Glycine and Serine Metabolism: 6, 8
- Purine metabolism: 4, 6
- Sterol Biosynthesis: 4, 4
- Complex Alcohol Metabolism: 3, 0
- Nucleotide Metabolism: 3, 3
- Cysteine Metabolism: 3, 3
- Purine synthesis: 3, 5
- Citric Acid Cycle: 3, 8
- Nucleotide interconversion: 3, 2
- Galactose metabolism: 3, 3
- Glutamate metabolism: 3, 3
- Anaplerotic Reactions: 3, 3
- Nitrogen metabolism: 3, 5
- Thiamine metabolism: 2, 4
- Central Metabolism: 2, 4
- Butanoate metabolism: 2, 1
- Membrane bioenergetics: 2, 6
- Amino acids and related molecules: 2, 3
- Starch and sucrose metabolism: 2, 5
- Methionine and cysteine metabolism: 2, 1
- Oxidative Phosphorylation: 2, 3
- Peptidoglycan Metabolism: 2, 2
- Membrane Lipid Metabolism: 1, 11
- Carbohydrate Metabolism: 1, 1
- Pyruvate Met: 1, 1
- Phosphonate and phosphinate metabolism: 1, 1
- Peptidoglycan biosynthesis: 1, 1
- Biomass and maintenance functions: 1, 0
- ROS Detoxification: 1, 1
- Transport, Inner Membrane: 1, 7
- Folate biosynthesis: 1, 1
- Tetrahydramethanopterin Biosynthesis: 1, 1
- Nucleotides and nucleic acids: 1, 2
- Teichoic acid biosynthesis: 1, 2
- Glyoxylate Metabolism: 1, 1
- Glutathione metabolism: 1, 4
- Cholesterol metabolism: 1, 1
- Fructose and mannose metabolism: 1, 0
- Nicotinate and nicotinamide metabolism: 1, 2
- ATP-driven transport: 1, 2
- Respiration: 1, 6
- NAD Metabolism: 1, 2
- aminophosphonate metabolism: 1, 1
- TCA cycle: 1, 1
- Carbohydrates and related molecules: 1, 2
- Phenylalanine metabolism: 1, 0
- Vitamins and Cofactor Biosynthesis: 1, 1
- Phenylalanine, tyrosine and tryptophan biosynthesis: 1, 1
- Translation: 1, 8
- COA SYNTHESIS: 1, 1
- Nucleotides: 1, 1
- PEP-dependent transporter: 1, 8
- Glycine, serine, alanine, and threonine metabolism: 1, 0
- Tryptophan metabolism: 1, 2
- Pyrimidine metabolism: 1, 1

Biomass reaction protein synthesis LPL belonging to biomass version 60: 0.125 L-Alanyl-tRNA(Ala) [cytosol] + 0.04 L-Arginyl-tRNA(Arg) [cytosol] + 0.06 L-Asparaginyl-tRNA(Asn) [cytosol] + 0.06 L-Aspartyl-tRNA(Asp) [cytosol] + 0.306 ATP(4-) [cytosol] + 0.011 L-Cysteinyl-tRNA(Cys) [cytosol] + 0.083 L-Glutaminyl-tRNA(Gln) [cytosol] + 0.023 L-Glutamyl-tRNA(Glu) [cytosol] + 0.084 Glycyl-tRNA(Gly) [cytosol] + 2 GTP [cytosol] + 2.306 H2O [cytosol] + 0.017 L-Histidyl-tRNA(His) [cytosol] + 0.043 L-Isoleucyl-tRNA(Ile) [cytosol] + 0.078 L-Leucyl-tRNA(Leu) [cytosol] + 0.066 L-Lysine-tRNA (Lys) [cytosol] + 0.022 L-Methionyl-tRNA (Met) [cytosol] + 0.034 L-Phenylalanyl-tRNA(Phe) [cytosol] + 0.04 L-Prolyl-tRNA(Pro) [cytosol] + 0.056 L-Seryl-tRNA(Ser) [cytosol] + 0.064 L-Threonyl-tRNA(Thr) [cytosol] + 0.006 L-Tryptophanyl-tRNA(Trp) [cytosol] + 0.028 L-Tyrosyl-tRNA(Tyr) [cytosol] + 0.06 L-Valyl-tRNA(Val) [cytosol] => 0.001 L plantarum specific protein composition for biomass version 60 [cytosol] + 0.306 ADP [cytosol] + 2 GDP [cytosol] + 2.306 proton [cytosol] + 2.306 hydrogenphosphate [cytosol] + 0.125 tRNA(Ala) [cytosol] + 0.04 tRNA(Arg) [cytosol] + 0.06 tRNA(Asn) [cytosol] + 0.06 tRNA(Asp) [cytosol] + 0.011 tRNA(Cys) [cytosol] + 0.106 tRNA (Glu) [cytosol] + 0.084 tRNA(Gly) [cytosol] + 0.017 tRNA(His) [cytosol] + 0.043 tRNA(Ile) [cytosol] + 0.078 tRNA(Leu) [cytosol] + 0.066 tRNA(Lys) [cytosol] + 0.022 tRNA(Met) [cytosol] + 0.034 tRNA(Phe) [cytosol] + 0.04 tRNA(Pro) [cytosol] + 0.056 tRNA(Ser) [[] + 0.064 tRNA(Thr) [[] + 0.006 tRNA(Trp) [cytosol] + 0.028 tRNA(Tyr) [[] + 0.06 tRNA(Val) [cytosol]

Biomass reaction biomass equation LPL specific: 0.1294 capsular polysaccharide linkage unit LPL specific + 0.000617 DNA LPL specific + 0.00013 lipoteichoic acid n25 LPL specific + 1e-05 moldybdopterin guanine dinucleotide + 0.1462 peptidoglycan with D lac as C terminal residue to form pentadepsipeptide + 0.00243 L plantarum specific protein composition for biomass version 60 + 0.002784 RNA LPL specific + 0.01378 ribitol teichoic acid n25 with glucose substitutions + 27.2 ATP(4-) + 1e-05 Biotin + 1.8e-05 Cardiolipin LPL specific + 0.0002 Coenzyme A + 27.2 H2O + 0.000164 1 lysyl phosphatidyl glycerol LPL specific + 0.002 Nicotinamide adenine dinucleotide + 0.000625 Phospatidylglycerol LPL specific + 1e-06 Pyridoxal 5'-phosphate + 1e-05 5,6,7,8-Tetrahydrofolate + 1e-05 Thiamine diphosphate + 0.0002 Undecaprenyl diphosphate => 27.2 ADP + 27.2 proton + 27.2 hydrogenphosphate